AGORA2 Streptococcus sanguinis SK160: Thiamine metabolism
Organism: Streptococcus sanguinis SK160
5 reactions and 10 genes.

- 4-Amino-2-methyl-5-phosphomethylpyrimidine + ATP => 2-Methyl-4-amino-5-hydroxymethylpyrimidine diphosphate + ADP in the cytosol. phosphomethylpyrimidine kinase (EC 2.7.4.7), encoded by 888812.3.878_18.peg.
- ATP + L-cysteine + 1-deoxy-D-xylulose 5-phosphate + L-tyrosine => 4-Hydroxy-benzyl alcohol + 4-Methyl-5-(2-phosphoethyl)-thiazole + L-alanine + AMP + CO2 + H2O + H+ + Diphosphate in the cytosol. thiazole phosphate synthesis, encoded by unknown genes and (WP_002900306.1 or WP_002911770.1 or HMPREF9384_RS02900 or WP_032913394.1) and unknown gene.
- ATP + Thiamin => AMP + H+ + Thiamine diphosphate in the cytosol. Thiamin Pyrophosphokinase (Ec 2.7.6.2), encoded by HMPREF9384_RS07280.
- H2O + Thiamin => 4-Amino-5-hydroxymethyl-2-methylpyrimidine + 4-Methyl-5-(2-hydroxyethyl)-thiazole + H+ in the cytosol. thiaminase (EC 3.5.99.2), encoded by HMPREF9384_RS05135 or WP_002912031.1.
- ATP + Thiamin monophosphate => ADP + Thiamine diphosphate in the cytosol. thiamine-phosphate kinase (EC 2.7.4.16), encoded by WP_002903402.1 or HMPREF9384_RS09320.